A KEGG organism pathway
Organism: Haemophilus influenzae F3031 (nontypeable) (Prokaryotes > Bacteria > other Gammaproteobacteria > Haemophilus)
Derived from the reference map by orthology, which does not show that the pathway is active here.

Reactions
Links L-Aspartate 4-semialdehyde and L-2,4-Diaminobutanoate. L-Glutamate + L-Aspartate 4-semialdehyde <=> 2-Oxoglutarate + L-2,4-Diaminobutanoate (R06977, EC 2.6.1.76). Catalysed by diaminobutyrate-2-oxoglutarate transaminase: HIBPF_13530.
Links L-2,4-Diaminobutanoate and 1,3-Diaminopropane. L-2,4-Diaminobutanoate <=> 1,3-Diaminopropane + CO2 (R07650, EC 4.1.1.86). Catalysed by L-2,4-diaminobutyrate decarboxylase: HIBPF_13560.

Name of this pathway: Biosynthesis of various siderophores - Haemophilus influenzae F3031 (nontypeable)
KEGG pathway hif00975
Class: Metabolism > Biosynthesis of other secondary metabolites
